Glycolysis / Gluconeogenesis in Homo sapiens
Subsystem of model_modified (SysBioChalmers/EnzymeConstrained_humanModels), a genome-scale metabolic model of Homo sapiens. It holds 40 reactions and 76 genes.

1. HMR_3905, EC 1.1.1.1, 1.1.1.71
   ethanol + NAD+ => acetaldehyde + H+ + NADH  (cytosol)
   Genes: ADHFE1 or ADH6 or PTGR3 or ADH1A or ADH7 or ADH1B or ADH5 or ADH4 or ADH1C
   Evidence: PMID 10868354, 12491384, 12818203, 14674758, 15289102, 15299346, 15327949, 15682493, 15713978

2. HMR_4283, EC 1.2.1.5
   acetaldehyde + H2O + NADP+ => acetate + 2 H+ + NADPH  (cytosol)
   Genes: ALDH3B1 or ALDH3A1 or ALDH3B2 or ALDH1A3
   Evidence: PMID 16411662, 2060039, 7779080, 8155713, 8605195, 9228057

3. HMR_4097, EC 6.2.1.1
   acetate + ATP + CoA => acetyl-CoA + AMP + PPi  (cytosol)
   Genes: ACSS2
   Evidence: PMID 10843999, 11150295, 2884217, 4737256, 5995

4. HMR_4133, EC 6.2.1.1
   acetate + ATP + H+ => acetyl adenylate + PPi  (cytosol)
   Genes: ACSS2
   Evidence: PMID 10843999, 14086739, 238571, 2901103

5. HMR_4108, EC 6.2.1.1
   acetyl adenylate + CoA => acetyl-CoA + AMP + H+  (cytosol)
   Genes: ACSS2
   Evidence: PMID 10843999, 14086739, 238571, 2901103

6. HMR_3907, EC 1.1.1.2
   ethanol + NADP+ => acetaldehyde + H+ + NADPH  (cytosol)
   Genes: AKR1A1

7. HMR_4137, EC 1.2.4.1, 2.3.1.12, 1.8.1.4, 1.2.1.51
   CoA + NAD+ + pyruvate => acetyl-CoA + CO2 + NADH  (mitochondria)
   Genes: DLD or PDHX or PDHA1 or DLAT or PDHB
   Evidence: PMID 11079566, 2643922, 8548923

8. HMR_4281, EC 1.1.1.27
   H+ + NADH + pyruvate <=> L-lactate + NAD+  (peroxisome)
   Genes: LDHB or LDHA or UEVLD or LDHC or LDHAL6A or LDHAL6B
   Evidence: PMID 12042361, 17045662, 7449128, 9927705

9. HMR_8357, EC 1.2.1.3
   acetaldehyde + H2O + NAD+ => acetate + 2 H+ + NADH  (mitochondria)
   Genes: ALDH3A2 or ALDH2 or ALDH1B1 or ALDH9A1 or ALDH7A1

10. HMR_4099, EC 6.2.1.1
   acetate + ATP + CoA => acetyl-CoA + AMP + PPi  (mitochondria)
   Genes: ACSS3 or ACSS1
   Evidence: PMID 10843999, 11150295, 2884217, 4737256, 5995

11. HMR_4360, EC 1.2.1.49
   H2O + methylglyoxal + NADP+ => 2 H+ + NADPH + pyruvate  (cytosol)
   Genes: PTGR3
   Evidence: PMID 20958, 4383524, 4391087, 6014, 7107625, 7107626, 7144586, 7763257, 7993370

12. HMR_4388, EC 1.1.1.27
   H+ + NADH + pyruvate <=> L-lactate + NAD+  (cytosol)
   Genes: LDHB or LDHA or UEVLD or LDHC or LDHAL6A or LDHAL6B
   Evidence: PMID 12042361, 17045662, 7449128, 9927705

13. HMR_4363, EC 4.2.1.11
   2-phospho-D-glycerate <=> H2O + PEP  (cytosol)
   Genes: ENO1 or ENO3 or ENO2
   Evidence: PMID 3536714, 7357031

14. HMR_4358, EC 2.7.1.40
   ADP + H+ + PEP => ATP + pyruvate  (cytosol)
   Genes: PKM or TMEM54 or PKLR or HCN3
   Evidence: PMID 1009117, 7154942

15. HMR_4365, EC 5.4.2.11
   2-phospho-D-glycerate <=> 3-phospho-D-glycerate  (cytosol)
   Genes: PGAM1 or BPGM or PGAM4
   Evidence: PMID 2840859, 6322090, 9688259

16. HMR_4368, EC 2.7.2.3
   1,3-bisphospho-D-glycerate + ADP <=> 3-phospho-D-glycerate + ATP  (cytosol)
   Genes: CRISP3 or PGK1 or MIA3 or PGK2
   Evidence: PMID 367367, 4203909

17. HMR_4370, EC 3.6.1.7
   1,3-bisphospho-D-glycerate + H2O => 3-phospho-D-glycerate + H+ + Pi  (cytosol)
   Genes: ACYP1 or ACYP2

18. HMR_4371, EC 5.4.2.1, 5.4.2.4
   1,3-bisphospho-D-glycerate => 2,3-bisphospho-D-glycerate + H+  (cytosol)
   Genes: PGAM1 or BPGM or PGAM4

19. HMR_4372, EC 3.1.3.13
   2,3-bisphospho-D-glycerate + H2O => 3-phospho-D-glycerate + Pi  (cytosol)
   Genes: BPGM

20. HMR_4373, EC 1.2.1.12
   1,3-bisphospho-D-glycerate + H+ + NADH <=> GAP + NAD+ + Pi  (cytosol)
   Genes: GAPDHS or GAPDH
   Evidence: PMID 12027953, 14993695, 3370218, 7144574

21. HMR_4375, EC 4.1.2.13
   DHAP + GAP <=> fructose-1,6-bisphosphate  (cytosol)
   Genes: ALDOC or ALDOB or ALDOA
   Evidence: PMID 10641038, 10797566, 12417303, 12676688, 1392515, 2752067

22. HMR_4377, EC 3.1.3.11
   fructose-1,6-bisphosphate + H2O => fructose-6-phosphate + Pi  (cytosol)
   Genes: FBP2 or FBP1
   Evidence: PMID 15295071, 214743, 3032541

23. HMR_4379, EC 2.7.1.11
   ATP + fructose-6-phosphate => ADP + fructose-1,6-bisphosphate + H+  (cytosol)
   Genes: PFKP or PFKL or PFKM
   Evidence: PMID 12049998, 5667967

24. HMR_4301, EC 2.7.1.11
   fructose-6-phosphate + UTP => fructose-1,6-bisphosphate + H+ + UDP  (cytosol)
   Genes: PFKP or PFKL or PFKM or CFAP410
   Evidence: PMID 11945275, 4276999

25. HMR_4381, EC 5.3.1.9
   fructose-6-phosphate <=> glucose-6-phosphate  (cytosol)
   Genes: GPI
   Evidence: PMID 2272676, 2843500

26. HMR_4396, EC 5.4.2.2, 5.4.2.5, 5.4.2.6, 5.2.2.2
   glucose-1-phosphate <=> glucose-6-phosphate  (cytosol)
   Genes: PGM1 or PGM5 or PGM2
   Evidence: PMID 600270

27. Alpha-D-Glucose 6-Phosphate Ketol-Isomerase (HMR_7748), EC 5.3.1.9
   beta-D-glucose-6-phosphate <=> glucose-6-phosphate  (cytosol)
   Genes: GPI

28. Beta-D-Glucose 6-Phosphate Ketol-Isomerase (HMR_7749), EC 5.3.1.9
   beta-D-glucose-6-phosphate <=> fructose-6-phosphate  (cytosol)
   Genes: GPI

29. HMR_4391, EC 5.3.1.1
   DHAP <=> GAP  (cytosol)
   Genes: TPI1
   Evidence: PMID 1168838, 15262334, 15522269, 1959537, 2339591

30. HMR_4521, EC 3.1.3.9
   glucose-6-phosphate + H2O => glucose + Pi  (endoplasmic reticulum)
   Genes: G6PC3
   Evidence: PMID 12101013, 12485600, 1662952, 6291517, 6321405, 6935637

31. HMR_6410, EC 1.2.4.1
   H+ + lipoamide + pyruvate => CO2 + S-acetyldihydrolipoamide  (mitochondria)
   Genes: PDHA1 or PDHB
   Evidence: PMID 18032470, 2323578, 2748588

32. HMR_6412, EC 2.3.1.12
   CoA + S-acetyldihydrolipoamide => acetyl-CoA + dihydrolipoamide  (mitochondria)
   Genes: DLD or PDHA1 or DLAT or PDHB
   Evidence: PMID 12108679, 14741190

33. HMR_7745, EC 5.1.3.3
   beta-D-glucose <=> glucose  (cytosol)
   Genes: GALM

34. HMR_4394, EC 2.7.1.1, 2.7.1.2, 2.7.1.147
   ATP + glucose => ADP + glucose-6-phosphate + H+  (cytosol)
   Genes: GCK or HKDC1 or HK1 or ADPGK or HK2 or HK3
   Evidence: PMID 16906315, 7061426, 7150652, 8717435

35. HMR_7746, EC 2.7.1.1, 2.7.1.2
   ATP + beta-D-glucose => ADP + beta-D-glucose-6-phosphate + H+  (cytosol)
   Genes: GCK or HKDC1 or HK1 or HK2 or HK3

36. HMR_7747, EC 2.7.1.147
   ADP + beta-D-glucose => AMP + beta-D-glucose-6-phosphate + H+  (cytosol)
   Genes: ADPGK

37. HMR_8360, EC 1.11.1.6
   ethanol + H2O2 => acetaldehyde + 2 H2O  (peroxisome)
   Genes: CAT

38. HMR_8757
   ethanol + H+ + NADPH + O2 => acetaldehyde + 2 H2O + NADP+  (cytosol)
   Genes: CYP2E1

39. Glycerol-3-Phosphate Dehydrogenase (FAD), Mitochondrial (G3PD2m), EC 1.1.99.5
   FAD [mitochondria] + sn-glycerol-3-phosphate [cytosol] => DHAP [cytosol] + FADH2 [mitochondria]
   Genes: GPD2
   Evidence: PMID 11385633, 8549872

40. HMR_4355, EC 4.1.2.13
   DHAP + erythrose-4-phosphate => sedoheptulose-1,7-bisphosphate  (cytosol)
   Genes: ALDOC or ALDOB or ALDOA
   Evidence: PMID 10214945, 2198022, 4052378, 4084320, 6952783